Path2Models BMID000000140296: Phenylalanine metabolism
Organism: Paludibacter propionicigenes (strain DSM 17365 / JCM 13257 / WB4)
12 reactions and 10 genes.
The model assigns no subsystems; reactions are grouped by the KEGG pathway of their KEGG reaction, so a group may be only a fragment of its pathway. Arrows are two-way because the pipeline did not curate directions.

- 2-oxoglutarate + L-phenylalanine <=> keto-phenylpyruvate + L-glutamate in the intracellular. L-Phenylalanine:2-oxoglutarate aminotransferase (EC 2.6.1.1, 2.6.1.24, 2.6.1.42, 2.6.1.5, 2.6.1.57, 2.6.1.58, 2.6.1.60, 2.6.1.7, 2.6.1.9), encoded by Palpr_3041 or Palpr_1065 or Palpr_2603 or MetaCyc_GHIQ_2663_MONOMER.
- H2O + NAD(+) + L-phenylalanine <=> H(+) + NADH(2-) + NH4(+) + keto-phenylpyruvate in the intracellular. L-phenylalanine:NAD+ oxidoreductase (deaminating) (EC 1.4.1.20, 1.4.1.9), encoded by Palpr_1065 or Palpr_2603 or Palpr_3041.
- H(+) + NADH(2-) + 3-oxoadipyl-CoA(5-) <=> 3-hydroxyadipyl-CoA + NAD(+) in the intracellular. (S)-3-hydroxyacyl-CoA:NAD+ oxidoreductase (EC 1.1.1.157, 1.1.1.35), encoded by Palpr_2065 or MetaCyc_GHIQ_2118_MONOMER.
- H(+) + NADH(2-) + acetyl-CoA(4-) <=> CoA + acetaldehyde + NAD(+) in the intracellular. acetaldehyde:NAD+ oxidoreductase (CoA-acetylating) (EC 1.2.1.10), no gene assigned.
- pyruvate + acetaldehyde <=> 4-hydroxy-2-oxopentanoate in the intracellular. 4-hydroxy-2-oxopentanoate pyruvate-lyase (acetaldehyde-forming) (EC 4.1.3.39), encoded by Palpr_1681.
- H2O + dioxygen + L-phenylalanine <=> NH4(+) + keto-phenylpyruvate + hydrogen peroxide in the intracellular. L-Phenylalanine:oxygen oxidoreductase (deaminating) (EC 1.4.3.2), encoded by Palpr_1065 or Palpr_2603 or Palpr_3041.
- pyruvate + L-phenylalanine <=> keto-phenylpyruvate + L-alanine zwitterion in the intracellular. L-phenylalanine:pyruvate aminotransferase (EC 2.6.1.58), encoded by Palpr_1065 or Palpr_2603 or Palpr_3041.
- H2O + oxepin-CoA <=> 3-oxo-5,6-dehydrosuberyl-CoA semialdehyde in the intracellular. 2-oxepin-2(3H)-ylideneacetyl-CoA hydrolyase (EC 3.7.1.16), no gene assigned.
- H2O + 3-oxo-5,6-dehydrosuberyl-CoA semialdehyde + NADP(+) <=> 2 H(+) + 3-oxo-5,6-dehydrosuberyl-CoA + NADPH in the intracellular. 3-oxo-5,6-dehydrosuberyl-CoA semialdehyde:NADP+ oxidoreductase (EC 1.17.1.7), no gene assigned.
- oxepin-CoA <=> 2-(1,2-epoxy-1,2-dihydrophenyl)acetyl-CoA in the intracellular. 2-(1,2-epoxy-1,2-dihydrophenyl)acetyl-CoA isomerase (EC 5.3.3.18), encoded by MetaCyc_GHIQ_1570_MONOMER.
- H2O + 2-(1,2-epoxy-1,2-dihydrophenyl)acetyl-CoA + NADP(+) <=> H(+) + dioxygen + phenylacetyl-CoA(4-) + NADPH in the intracellular. phenylacetyl-CoA:oxygen oxidoreductase (1,2-epoxidizing) (EC 1.14.13.149), no gene assigned.
- diphosphate(3-) + AMP + phenylacetyl-CoA(4-) <=> CoA + ATP + phenylacetate in the intracellular. Phenylacetate:CoA ligase (EC 6.2.1.-, 6.2.1.30), encoded by Palpr_1405 or MetaCyc_GHIQ_1440_MONOMER.